One subsystem of 1717.381 (emmamglass/ProbioticsAndWomensHealth), a genome-scale metabolic model of Corynebacterium diphtheriae: 20 reactions and 25 genes.
The model file names no subsystems; reactions are grouped by the subsystem or pathway that their identifiers have in BiGG, VMH, KEGG or MetaCyc, so a group may be only a fragment of its pathway.
Gene identifiers with a prefix, such as cdr:CDHC03_1954, appear to be sequence matches in KEGG and can belong to other species.

1. 3-phenylpropanoate,NADH:oxygen oxidoreductase (2,3-hydroxylating), EC 1.14.12.19
   Phenylpropanoate + NADH + O2 + H+ => cis-3-(3-carboxyethyl)-3,5-cyclohexadiene-1,2-diol + NAD  (cytosol)
   Genes: cdr:CDHC03_1954 or cdr:CDHC03_1952 or cdr:CDHC03_1953

2. 3-(Cis-5,6-Dihydroxycyclohexa-1,3-Dien-1-Yl)Propanoate:Nad+ Oxidoreductase, EC 1.3.1.87
   NAD + cis-3-(3-carboxyethyl)-3,5-cyclohexadiene-1,2-diol => NADH + H+ + 2,3-Dihydroxyphenylpropanoate  (cytosol)
   Genes: cdr:CDHC03_1955

3. 2,3-dihydroxypheylpropionate 1,2-dioxygenase, EC 1.13.11.16
   2,3-Dihydroxyphenylpropanoate + O2 => 2-Hydroxy-6-oxonona-2,4-diene-1,9-dioate + H+  (cytosol)
   Genes: cdr:CDHC03_1946

4. 2,3-Dehydroadipyl-Coa Hydratase, EC 4.2.1.17
   (3S)-3-Hydroxyadipyl-CoA <=> 5-Carboxy-2-pentenoyl-CoA + H2O  (cytosol)
   Genes: bsd:BLASA_3031 or cdi:DIP0789 or dex:HWD60_13890 or cdp:CD241_0797

5. 3-oxo-5,6-dehydrosuberyl-CoA thiolase, EC 2.3.1.16
   (5Z)-7-carboxy-3-oxohept-5-enoyl-CoA + CoA <=> Acetyl-CoA + 5-Carboxy-2-pentenoyl-CoA  (cytosol)
   Genes: sgb:WQO_31955

6. Acetaldehyde Dehydrogenase (Acetylating), EC 1.2.1.10
   NAD + CoA + Acetaldehyde <=> NADH + Acetyl-CoA + H+  (cytosol)
   Genes: cdr:CDHC03_1948

7. Phenylalanine Transaminase, EC 2.6.1.1, 2.6.1.5, 2.6.1.57
   L-Glutamate + Phenylpyruvate <=> 2-Oxoglutarate + L-Phenylalanine  (cytosol)
   Genes: cdi:DIP0178 or pmut:DPM13_18890 or cdr:CDHC03_1579 or cds:CDC7B_1563 or pto:PTO1109

8. L-Phenylalanine Ammonia-Lyase (Trans-Cinnamate-Forming), EC 4.3.1.24, 4.3.1.25, 4.3.1.5
   L-Phenylalanine => (E)-Cinnamate + NH3  (cytosol)

9. trans-Cinnamate,NADH:oxygen oxidoreductase (2,3-hydroxylating), EC 1.14.12.19
   (E)-Cinnamate + NADH + O2 + H+ => cis-3-(3-Carboxyethenyl)-3,5-cyclohexadiene-1,2-diol + NAD  (cytosol)
   Genes: cdr:CDHC03_1954 or cdr:CDHC03_1952 or cdr:CDHC03_1953

10. (2E)-3-(Cis-5,6-Dihydroxycyclohexa-1,3-Dien-1-Yl)Prop-2-Enoate:Nad+ Oxidoreductase, EC 1.3.1.87
   NAD + cis-3-(3-Carboxyethenyl)-3,5-cyclohexadiene-1,2-diol => 2,3-dihydroxicinnamic acid + NADH + H+  (cytosol)
   Genes: cdr:CDHC03_1955

11. 2,3-dihydroxycinnamate 1,2-dioxygenase, EC 1.13.11.16
   2,3-dihydroxicinnamic acid + O2 => 2-Hydroxy-6-ketononatrienedioate + H+  (cytosol)
   Genes: cdr:CDHC03_1946

12. 2-hydroxy-6-ketononotrienedioate hydrolase, EC 3.7.1.-, 3.7.1.14
   H2O + 2-Hydroxy-6-ketononatrienedioate => H+ + Fumarate + Oxopent-4-enoate  (cytosol)

13. 2-oxopent-4-enoate hydratase, EC 4.2.1.80
   Oxopent-4-enoate + H2O <=> 4-Hydroxy-2-oxovalerate  (cytosol)
   Genes: cdr:CDHC03_1947

14. 4-Hydroxy-2-Oxopentanoate Pyruvate-Lyase (Acetaldehyde-Forming), EC 4.1.3.39
   Pyruvate + Acetaldehyde <=> 4-Hydroxy-2-oxovalerate  (cytosol)
   Genes: cdr:CDHC03_1949

15. Caffeoyl-CoA O-methyltransferase, EC 2.1.1.104
   Caffeoyl-CoA + S-Adenosyl-L-methionine <=> Feruloyl-CoA + S-Adenosyl-homocysteine + H+  (cytosol)
   Genes: mhd:Marky_1547

16. 2-(1,2-Epoxy-1,2-Dihydrophenyl)Acetyl-Coa Isomerase, EC 5.3.3.18
   2-Oxepin-2(3H)-ylideneacetyl-CoA => 2-(1,2-Epoxy-1,2-dihydrophenyl)acetyl-CoA  (cytosol)
   Genes: sgb:WQO_31955

17. 2-phenylacetamide amidohydrolase, EC 3.5.1.4
   2-Phenylacetamide + H2O + H+ <=> NH3 + PACT  (cytosol)
   Genes: lagg:B0E33_10030 or cmd:B841_12100

18. Phenylacetate-Coa Ligase, EC 6.2.1.30
   PACT + ATP + CoA => Phenylacetyl-CoA + PPi + AMP + 2 H+  (cytosol)
   Genes: dwd:DSCW_47150 or dalk:DSCA_28400

19. Phenylacetyl-Coa:Oxygen Oxidoreductase (1,2-Epoxidizing), EC 1.14.13.149
   NADPH + O2 + H+ + Phenylacetyl-CoA => H2O + NADP + 2-(1,2-Epoxy-1,2-dihydrophenyl)acetyl-CoA  (cytosol)
   Genes: pset:THL1_3198

20. N-Benzoylglycine amidohydrolase, EC 3.5.1.32
   Hippurate + H2O <=> Glycine + Benzoate  (cytosol)
   Genes: srl:SOD_c31190

Subsystem: Phenylalanine metabolism